# Phosphatidylethanolamine Biosynthesis PE(24:0/18:3(6Z,9Z,12Z)) (SMP0015847, PW016719)

Organism: Homo sapiens
Category: Metabolite Pathway / Metabolic

## Description
Phosphatidylethanolamines (PE) are a class of phospholipids that incorporate a phosphoric acid headgroup into a diacylglycerol backbone. They are the second most abundant phospholipid in eukaryotic cell membranes, and contrary to phosphatidylcholine, it is concentrated with phosphatidylserine in the cell membrane's inner leaflet. In Homo sapiens, there exist two phosphatidylethanolamine biosynthesis pathways. In the visualization, all enzymes that are dark green in colour are membrane-localized. The first pathway synthesizes phosphatidylethanolamine from ethanolamine via the Kennedy pathway. First, the cytosol-localized enzyme choline/ethanolamine kinase catalyzes the conversion of choline into phosphocholine. Second, choline-phosphate cytidylyltransferase, localized to the endoplasmic reticulum membrane, catalyzes the conversion of phosphocholine to CDP-choline. Last, choline/ethanolaminephosphotransferase catalyzes phosphatidylcholine biosynthesis from CDP-choline. It requires either magnesium or manganese ions as cofactors. Phosphatidylethanolamine is also synthesized from phosphatidylserine at the mitochondrial inner membrane by phosphatidylserine decarboxylase. Phosphatidylserine, itself, is synthesized using a base-exchange reaction with phosphatidylcholine. This reaction is catalyzed by phosphatidylserine synthase which is located in the endoplasmic reticulum membrane.

## Proteins
Phosphatidylserine synthase 1 (PTDSS1, P48651); Phosphatidylserine decarboxylase proenzyme (PISD, Q9UG56); Ethanolamine-phosphate cytidylyltransferase (PCYT2, Q99447); Choline/ethanolaminephosphotransferase 1 (CEPT1, Q9Y6K0); Choline kinase alpha (CHKA, P35790)

## Metabolites
Adenosine diphosphate; Adenosine triphosphate; CDP-Ethanolamine; Carbon dioxide; Choline; Cytidine monophosphate; Cytidine triphosphate; DG(24:0/18:3(6Z,9Z,12Z)/0:0); Ethanolamine; Hydrogen Ion; L-Serine; O-Phosphoethanolamine; PC(24:0/18:3(6Z,9Z,12Z)); PE(24:0/18:3(6Z,9Z,12Z)); PS(24:0/18:3(6Z,9Z,12Z)); Pyrophosphate

## Reactions
1. Ethanolamine + Adenosine triphosphate => Adenosine diphosphate + Hydrogen Ion + O-Phosphoethanolamine; enzyme: Choline kinase alpha (CHKA); EC 2.7.1.82
2. Cytidine triphosphate + O-Phosphoethanolamine => CDP-Ethanolamine + Pyrophosphate; enzyme: Ethanolamine-phosphate cytidylyltransferase (PCYT2); EC 2.7.7.14
3. CDP-Ethanolamine + DG(24:0/18:3(6Z,9Z,12Z)/0:0) => Cytidine monophosphate + PE(24:0/18:3(6Z,9Z,12Z)); enzyme: Choline/ethanolaminephosphotransferase 1 (CEPT1)
4. L-Serine + PC(24:0/18:3(6Z,9Z,12Z)) => PS(24:0/18:3(6Z,9Z,12Z)) + Choline; enzyme: Phosphatidylserine synthase 1 (PTDSS1); EC 2.7.8.-
5. PS(24:0/18:3(6Z,9Z,12Z)) => Carbon dioxide + PE(24:0/18:3(6Z,9Z,12Z)); enzyme: Phosphatidylserine decarboxylase proenzyme (PISD)

## Linked pathways
Phosphatidylcholine Biosynthesis via PC(24:0/18:3(6Z,9Z,12Z))

## References
PMID 22791820, PMID 10893425, PMID 19915674, PMID 1618328, PMID 16554811, PMID 15489334, PMID 9083101, PMID 14702039